Amino sugar and nucleotide sugar metabolism - Curtobacterium sp. 458
KEGG pathway curb00520
Organism: Curtobacterium sp. 458 (Prokaryotes > Bacteria > Actinomycetota > Curtobacterium)
Genes are placed on KEGG's reference pathway by orthology. The organism may not use every step.
Only part of this genome's gene assignments is listed here.
Class: Metabolism > Glycan biosynthesis and metabolism

[UDP-GlcNAc biosynthesis, prokaryotes, Fru-6P => UDP-GlcNAc (module M00909, complete in this genome)]
(1) D-Fructose 6-phosphate => D-Glucosamine 6-phosphate. L-Glutamine + D-Fructose 6-phosphate <=> L-Glutamate + D-Glucosamine 6-phosphate (R00768, EC 2.6.1.16). Catalysed by glutamine---fructose-6-phosphate transaminase (isomerizing): glmS (QPJ90_06370), glmS (QPJ90_12340).
(2) D-Glucosamine 6-phosphate <=> alpha-D-Glucosamine 1-phosphate. Reaction R02060.
(3) alpha-D-Glucosamine 1-phosphate => N-Acetyl-alpha-D-glucosamine 1-phosphate. Acetyl-CoA + alpha-D-Glucosamine 1-phosphate <=> CoA + N-Acetyl-alpha-D-glucosamine 1-phosphate (R05332, EC 2.3.1.157). Catalysed by bifunctional UDP-N-acetylglucosamine pyrophosphorylase / glucosamine-1-phosphate N-acetyltransferase: glmU (QPJ90_01075).
(4) N-Acetyl-alpha-D-glucosamine 1-phosphate => UDP-N-acetyl-alpha-D-glucosamine. UTP + N-Acetyl-alpha-D-glucosamine 1-phosphate <=> Diphosphate + UDP-N-acetyl-alpha-D-glucosamine (R00416, EC 2.7.7.23). Catalysed by bifunctional UDP-N-acetylglucosamine pyrophosphorylase / glucosamine-1-phosphate N-acetyltransferase: glmU.

[Further reactions]
  alpha-D-Glucose 6-phosphate <=> D-Glucose 1-phosphate. D-Glucose 1-phosphate <=> alpha-D-Glucose 6-phosphate (R00959, EC 5.4.2.2). Catalysed by phosphoglucomutase: pgm (QPJ90_01730).
  alpha-D-Galactose => alpha-D-Galactose 1-phosphate. ATP + alpha-D-Galactose <=> ADP + alpha-D-Galactose 1-phosphate (R01092, EC 2.7.1.6). Catalysed by galactokinase: galK (QPJ90_06880).
  UDP-glucose <=> UDP-alpha-D-galactose (R00291, EC 5.1.3.2). Catalysed by UDP-glucose 4-epimerase: galE (QPJ90_11520).
  N-Acetyl-D-glucosamine 6-phosphate => D-Glucosamine 6-phosphate. N-Acetyl-D-glucosamine 6-phosphate + H2O <=> D-Glucosamine 6-phosphate + Acetate (R02059, EC 3.5.1.25). Catalysed by N-acetylglucosamine-6-phosphate deacetylase: nagA (QPJ90_06820).

[Modules complete in this genome]
  UDP-Glc biosynthesis, Glc => UDP-Glc (M00549)
  UDP-Gal biosynthesis, Gal => UDP-Gal (M00554)
  UDP-GlcNAc biosynthesis, prokaryotes, Fru-6P => UDP-GlcNAc (M00909)
  UDP-MurNAc biosynthesis, Fru-6P => UDP-MurNAc (M00995)
